AGORA2 Bacillus cereus ATCC 4342: Squalene and cholesterol synthesis
Organism: Bacillus cereus ATCC 4342
4 reactions and 8 genes.

- (R)-5-Diphosphomevalonate + ATP -> ADP + CO2 + Isopentenyl diphosphate + phosphate in the cytosol. Diphosphomevalonate Decarboxylase, Cytosol, encoded by WP_000252613.1.
- Isopentenyl diphosphate <-> Dimethylallyl diphosphate in the cytosol. Isopentenyl-Diphosphate D-Isomerase (EC 5.3.3.2), encoded by BF35_RS06165.
- Farnesyl diphosphate <-> alpha-Farnesene + Diphosphate in the cytosol. (2E,6E)-farnesyl-diphosphate diphosphate-lyase(alpha-farnesene-forming), encoded by WP_001269370.1 or WP_001269402.1 or BF35_RS06080 or BF35_RS26420.
- ATP + (R)-mevalonate -> (R)-5-phosphonatomevalonate(3-) + ADP + H+ in the cytosol. Mevalonate Kinase (ATP) Cytosol, encoded by BF35_RS09780 or WP_001246636.1.